Path2Models BMID000000140356: Galactose metabolism
Organism: Azospirillum lipoferum (strain 4B)
26 reactions and 25 genes.
The model assigns no subsystems; reactions are grouped by the KEGG pathway of their KEGG reaction, so a group may be only a fragment of its pathway. Arrows are two-way because the pipeline did not curate directions.

- H(+) + alpha-D-glucose 6-phosphate(2-) + ADP <-> ATP + alpha-D-glucose in the intracellular. ATP:alpha-D-glucose 6-phosphotransferase (EC 2.7.1.1, 2.7.1.2), encoded by AZOLI_0164. KEGG R01786.
- H2O + alpha-D-glucose 6-phosphate(2-) <-> phosphate + alpha-D-glucose in the intracellular. alpha-D-Glucose 6-phosphate phosphohydrolase (EC 3.1.3.9), encoded by AZOLI_0164. KEGG R01788.
- H(+) + diphosphate(3-) + UDP-D-glucose(2-) <-> H(+) + UTP (3-) + alpha-D-glucose 1-phosphate(2-) in the intracellular. UTP:alpha-D-glucose-1-phosphate uridylyltransferase (EC 2.7.7.9), encoded by AZOLI_p40163 or MetaCyc_GJAA_5233_MONOMER. KEGG R00289.
- alpha-D-galactose 1-phosphate(2-) + UDP-D-glucose(2-) <-> alpha-D-glucose 1-phosphate(2-) + UDP-alpha-D-galactose in the intracellular. UDP-glucose:alpha-D-galactose-1-phosphate uridylyltransferase (EC 2.7.7.12), no gene assigned. KEGG R00955.
- alpha-D-glucose 6-phosphate(2-) <-> alpha-D-glucose 1-phosphate(2-) in the intracellular. alpha-D-Glucose 1-phosphate 1,6-phosphomutase (EC 5.4.2.10, 5.4.2.2, 5.4.2.5, 5.4.2.6, 5.4.2.8), encoded by MetaCyc_GJAA_5235_MONOMER. KEGG R00959.
- UDP-D-glucose(2-) <-> UDP-alpha-D-galactose in the intracellular. UDP-glucose 4-epimerase (EC 5.1.3.2), encoded by AZOLI_p10203 or AZOLI_p20384 or AZOLI_p30196 or AZOLI_p40386 or AZOLI_p50349 or AZOLI_p60194 or AZOLI_p60252 or MetaCyc_GJAA_6286_MONOMER or MetaCyc_GJAA_4187_MONOMER or MetaCyc_GJAA_2094_MONOMER. KEGG R00291.
- UDP-alpha-D-galactose <-> UDP-alpha-D-galactofuranose in the intracellular. UDP-D-galactopyranose furanomutase (EC 5.4.99.9), encoded by MetaCyc_GJAA_4534_MONOMER. KEGG R00505.
- 2 H(+) + D-tagatose 1,6-bisphosphate + UDP <-> UTP (3-) + D-tagatofuranose 6-phosphate(2-) in the intracellular. UTP:D-Tagatose 6-phosphate 1-phosphotransferase (EC 2.7.1.11), encoded by AZOLI_1428. KEGG R03238.
- H(+) + D-tagatose 1,6-bisphosphate + ADP <-> ATP + D-tagatofuranose 6-phosphate(2-) in the intracellular. ATP:D-tagatose-6-phosphate 1-phosphotransferase (EC 2.7.1.11, 2.7.1.144, 2.7.1.145, 2.7.1.56), encoded by AZOLI_1428. KEGG R03236.
- 2 H(+) + D-tagatose 1,6-bisphosphate + CDP <-> CTP(3-) + D-tagatofuranose 6-phosphate(2-) in the intracellular. CTP:D-Tagatose 6-phosphate 1-phosphotransferase (EC 2.7.1.11), encoded by AZOLI_1428. KEGG R03237.
- 2 H(+) + D-tagatose 1,6-bisphosphate + IDP <-> ITP(3-) + D-tagatofuranose 6-phosphate(2-) in the intracellular. ITP:D-Tagatose 6-phosphate 1-phosphotransferase (EC 2.7.1.11), encoded by AZOLI_1428. KEGG R03239.
- pyruvate + D-glyceraldehyde 3-phosphate <-> 6-phosphonato-2-dehydro-3-deoxy-D-galactate(3-) in the intracellular. 2-dehydro-3-deoxy-D-galactonate-6-phosphate D-glyceraldehyde-3-phosphate-lyase (pyruvate-forming) (EC 4.1.2.21), encoded by AZOLI_p30273 or MetaCyc_GJAA_5832_MONOMER or MetaCyc_GJAA_4774_MONOMER. KEGG R01064.
- H(+) + ADP + 6-phosphonato-2-dehydro-3-deoxy-D-galactate(3-) <-> 2-dehydro-3-deoxy-D-galactonate + ATP in the intracellular. ATP:2-dehydro-3-deoxy-galactonokinase (EC 2.7.1.58), encoded by AZOLI_p30272 or MetaCyc_GJAA_4773_MONOMER. KEGG R03387.
- D-galactonate <-> 2-dehydro-3-deoxy-D-galactonate + H2O in the intracellular. D-Galactonate hydro-lyase (EC 4.2.1.6), no gene assigned. KEGG R03033.
- H2O + raffinose <-> sucrose + D-galactopyranose in the intracellular. Raffinose galactohydrolase (EC 3.2.1.22), encoded by AZOLI_p50318. KEGG R01103, R06070.
- raffinose + D-galactopyranose <-> stachyose + H2O in the intracellular. R03634 (EC 3.2.1.22), encoded by AZOLI_p50318. KEGG R03634, R06152.
- melibiose + D-galactopyranose <-> manninotriose + H2O in the intracellular. R05549 (EC 3.2.1.22), encoded by AZOLI_p50318. KEGG R05549, R06096.
- H2O + 3-beta-D-galactosyl-sn-glycerol <-> alditol + D-galactopyranose in the intracellular. Galactosylglycerol galactohydrolase (EC 3.2.1.22), encoded by AZOLI_p50318. KEGG R01104.
- H2O + Epimelibiose <-> D-mannopyranose + D-galactopyranose in the intracellular. Epimelibiose galactohydrolase (EC 3.2.1.22), encoded by AZOLI_p50318. KEGG R01329, R06142.
- H2O + 1-O-β-D-glucopyranosyl-D-mannitol <-> D-glucitol + D-galactopyranose in the intracellular. Melibiitol galactohydrolase (EC 3.2.1.22), encoded by AZOLI_p50318. KEGG R02926.
- H2O + alpha-D-galactosyl-(1->3)-1D-myo-inositol <-> myo-inositol + D-galactopyranose in the intracellular. 3-O-alpha-D-Galactosyl-1D-myo-inositol galactohydrolase (EC 3.2.1.22), encoded by AZOLI_p50318. KEGG R01194, R06093.
- H(+) + NADH(2-) + D-galactono-1,4-lactone <-> NAD(+) + D-galactopyranose in the intracellular. D-Galactose:NAD+ 1-oxidoreductase (EC 1.1.1.48), encoded by AZOLI_p50383. KEGG R01094.
- H(+) + D-galactono-1,4-lactone + NADPH <-> NADP(+) + D-galactopyranose in the intracellular. D-Galactose:NADP+ 1-oxidoreductase (EC 1.1.1.120, 1.1.1.48), encoded by AZOLI_p50383. KEGG R01097.
- melibiose + H2O <-> D-glucopyranose + D-galactopyranose in the intracellular. melibiose galactohydrolase (EC 3.2.1.20, 3.2.1.22), encoded by AZOLI_p50318. KEGG R01101, R06091.
- sucrose + H2O <-> beta-D-fructofuranose + D-glucopyranose in the intracellular. sucrose glucohydrolase (EC 3.2.1.10, 3.2.1.20, 3.2.1.26, 3.2.1.48), encoded by AZOLI_p10598. KEGG R00801, R06087.
- H2O + N-acetyl-D-galactosamine 6-phosphate <-> acetate + D-galactosamine 6-phosphate in the intracellular. N-acetyl-D-galactosamine 6-phosphate amidohydrolase (EC 3.5.1.25), encoded by MetaCyc_GJAA_4355_MONOMER. KEGG R05168.

Genes: AZOLI_0164, AZOLI_p40163, MetaCyc_GJAA_5233_MONOMER, AZOLI_p50318, AZOLI_1428, AZOLI_p30273, MetaCyc_GJAA_5832_MONOMER, MetaCyc_GJAA_4774_MONOMER, AZOLI_p10598, AZOLI_p10203, AZOLI_p20384, AZOLI_p30196, AZOLI_p40386, AZOLI_p50349, AZOLI_p60194, AZOLI_p60252, MetaCyc_GJAA_6286_MONOMER, MetaCyc_GJAA_4187_MONOMER, MetaCyc_GJAA_2094_MONOMER, AZOLI_p30272, MetaCyc_GJAA_4773_MONOMER, AZOLI_p50383, MetaCyc_GJAA_4534_MONOMER, MetaCyc_GJAA_4355_MONOMER, MetaCyc_GJAA_5235_MONOMER